Organism: Mus musculus
Category: Metabolic
Propagated by homology from PW038228

Description:
A triglyceride (TG, triacylglycerol, TAG, or triacylglyceride) is an ester derived from glycerol and three fatty acids. Triglycerides are the main constituents of body fat in humans and other animals, as well as vegetable fat. They are also present in the blood to enable the bidirectional transference of adipose fat and blood glucose from the liver, and are a major component of human skin oils. (Wikipedia) De novo biosynthesis of triglycerides is also known as the phosphatidic acid pathway, and it is mainly associated with the liver and adipose tissue. All membrane-localized enzymes are coloured dark green in the image. First, dihydroxyacetone phosphate (or glycerone phosphate) from glycolysis is used by the cytosolic enzyme glycerol-3-phosphate dehydrogenase [NAD(+)] to synthesize sn-glycerol 3-phosphate. Second, the mitochondrial outer membrane enzyme glycerol-3-phosphate acyltransferase esterifies an acyl-group to the sn-1 position of sn-glycerol 3-phosphate to form 1-acyl-sn-glycerol 3-phosphate (lysophosphatidic acid or LPA). The next three steps are localized to the endoplasmic reticulum membrane. The enzyme 1-acyl-sn-glycerol-3-phosphate acyltransferase converts LPA into phosphatidic acid (1,2-diacyl-sn-glycerol 3-phosphate) by esterifying an acyl-group to the sn-2 position of the glycerol backbone. Next, magnesium-dependent phosphatidate phosphatase catalyzes the conversion of phosphatidic acid into diacylglycerol. Last, the enzyme diacylglycerol O-acyltransferase synthesizes triacylglycerol from diacylglycerol and a fatty acyl-CoA.

Proteins:
Glycerol-3-phosphate dehydrogenase [NAD(+)], cytoplasmic (Gpd1, P13707)

Metabolites:
Anteisopentacosanoyl-CoA; Coenzyme A; DG(8:0/21:0/0:0); Dihydroxyacetone phosphate; Glycerol 3-phosphate; Heneicosanoyl-CoA; Hydrogen Ion; LysoPA(8:0/0:0); NAD; NADH; Octanoyl-CoA; PA(8:0/21:0); Phosphate; TG(8:0/21:0/a-25:0); Water

Reactions among these elements:
1. Dihydroxyacetone phosphate + NADH => Glycerol 3-phosphate + NAD; catalyst: Glycerol-3-phosphate dehydrogenase [NAD(+)], cytoplasmic (Gpd1)
2. Octanoyl-CoA + Glycerol 3-phosphate => Coenzyme A + LysoPA(8:0/0:0); catalyst: Glycerol-3-phosphate acyltransferase (Gpam)
3. LysoPA(8:0/0:0) + Heneicosanoyl-CoA => Coenzyme A + PA(8:0/21:0); catalyst: 1-Acyl-sn-glycerol-3-phosphate acyltransferase
4. PA(8:0/21:0) + Water => DG(8:0/21:0/0:0) + Phosphate; catalyst: Phosphatidate phosphatase
5. DG(8:0/21:0/0:0) + Anteisopentacosanoyl-CoA => TG(8:0/21:0/a-25:0) + Coenzyme A; catalyst: Diacylglycerol O-acyltransferase

Pathway: De Novo Triacylglycerol Biosynthesis TG(8:0/21:0/a-25:0) (PW147453)